S82_minglc_871_04-11-2021 (andreas-wagner-uzh/community-assembly-2022): Glyoxylate and dicarboxylate metabolism
Organism: an organism or community that the file does not name
5 reactions.
The model file names no subsystems; reactions are grouped by the subsystem or pathway that their identifiers have in BiGG, VMH, KEGG or MetaCyc, so a group may be only a fragment of its pathway.

1. Oxalyl-CoA carboxy-lyase
   oxalcoa => CO2 + forcoa  (cytosol)

2. Glyoxylate:oxygen oxidoreductase
   H2O + O2 + glx => H2O2 + oxa  (cytosol)

3. oxalate:oxygen oxidoreductase
   O2 + oxa => 2 CO2 + H2O2  (cytosol)

4. D-Glycerate:NAD+ oxidoreductase (carboxylating)
   NAD + CO2 + glyc-R => NADH + H+ + Oxaloglycolate  (cytosol)

5. glycine synthase
   NADH + CO2 + NH3 + H+ + 5-10-Methylenetetrahydrofolate => NAD + Glycine + Tetrahydrofolate  (cytosol)